28128.0 (lanl/friendlyNets): Glycerophospholipid metabolism
Organism: Prevotella corporis
4 reactions and 2 genes.
The model file names no subsystems; reactions are grouped by the subsystem or pathway that their identifiers have in BiGG, VMH, KEGG or MetaCyc, so a group may be only a fragment of its pathway.

1. sn-Glycero-3-phosphocholine glycerophosphohydrolase (rxn00758_c0), EC 3.1.4.2, 3.1.4.46
   Glycerophosphocholine + H2O → Choline + H+ + Glycerol-3-phosphate  (cytosol)
   Genes: WP_082745744.1

2. sn-Glycerol-3-phosphate:NADP+ 2-oxidoreductase (rxn00612_c0), EC 1.1.1.94
   NADP + Glycerol-3-phosphate ⇌ NADPH + H+ + Glycerone-phosphate  (cytosol)
   Genes: WP_060939989.1

3. sn-Glycerol-3-phosphate:NAD+ 2-oxidoreductase (rxn00611_c0), EC 1.1.1.8, 1.1.1.94
   NAD + Glycerol-3-phosphate ⇌ NADH + H+ + Glycerone-phosphate  (cytosol)
   Genes: WP_060939989.1

4. sn-Glycero-3-phosphoethanolamine glycerophosphohydrolase (rxn01073_c0), EC 3.1.4.2, 3.1.4.46
   Glycerophosphoethanolamine + H2O → Aminoethanol + H+ + Glycerol-3-phosphate  (cytosol)
   Genes: WP_082745744.1